Pinene, camphor and geraniol degradation - Sinorhizobium meliloti 1021
KEGG pathway sme00907
Organism: Sinorhizobium meliloti 1021 (Prokaryotes > Bacteria > Alphaproteobacteria > Sinorhizobium)
Genes are placed on KEGG's reference pathway by orthology. The organism may not use every step.
Class: Metabolism > Metabolism of terpenoids and polyketides

## Reactions
  3-Hydroxy-3-(4-methylpent-3-en-1-yl)glutaryl-CoA => 7-Methyl-3-oxo-6-octenoyl-CoA. 3-Hydroxy-3-(4-methylpent-3-en-1-yl)glutaryl-CoA <=> 7-Methyl-3-oxo-6-octenoyl-CoA + Acetate (R08090, EC 4.1.3.4). Catalysed by hydroxymethylglutaryl-CoA lyase: hmgL (SM_b21125).
  (2E)-5-Methylhexa-2,4-dienoyl-CoA => 3-Hydroxy-5-methylhex-4-enoyl-CoA. (2E)-5-Methylhexa-2,4-dienoyl-CoA + H2O <=> 3-Hydroxy-5-methylhex-4-enoyl-CoA (R08093, EC 4.2.1.17). Catalysed by enoyl-CoA hydratase: SMc01153; 3-hydroxyacyl-CoA dehydrogenase / enoyl-CoA hydratase / 3-hydroxybutyryl-CoA epimerase: fadB (SMc02227).
  3-Hydroxy-5-methylhex-4-enoyl-CoA => 5-Methyl-3-oxo-4-hexenoyl-CoA. 3-Hydroxy-5-methylhex-4-enoyl-CoA + NAD+ <=> 5-Methyl-3-oxo-4-hexenoyl-CoA + NADH + H+ (R08094, EC 1.1.1.35). Catalysed by 3-hydroxyacyl-CoA dehydrogenase / enoyl-CoA hydratase / 3-hydroxybutyryl-CoA epimerase: fadB.
  cis-2-Methyl-5-isopropylhexa-2,5-dienoyl-CoA => 3-Hydroxy-2,6-dimethyl-5-methylene-heptanoyl-CoA. cis-2-Methyl-5-isopropylhexa-2,5-dienoyl-CoA + H2O <=> 3-Hydroxy-2,6-dimethyl-5-methylene-heptanoyl-CoA (R06411, EC 4.2.1.17). Catalysed by enoyl-CoA hydratase: SMc01153; 3-hydroxyacyl-CoA dehydrogenase / enoyl-CoA hydratase / 3-hydroxybutyryl-CoA epimerase: fadB.
  trans-2-Methyl-5-isopropylhexa-2,5-dienoyl-CoA => 3-Hydroxy-2,6-dimethyl-5-methylene-heptanoyl-CoA. trans-2-Methyl-5-isopropylhexa-2,5-dienoyl-CoA + H2O <=> 3-Hydroxy-2,6-dimethyl-5-methylene-heptanoyl-CoA (R06412, EC 4.2.1.17). Catalysed by enoyl-CoA hydratase: SMc01153; 3-hydroxyacyl-CoA dehydrogenase / enoyl-CoA hydratase / 3-hydroxybutyryl-CoA epimerase: fadB.
